protein (wtscott31/megasphaera-mjr8396c-gem): tunicamycin biosynthesis
Organism: Bifidobacterium adolescentis
30 reactions and 3 genes.

1. NAD+ phosphohydrolase (rxn00076_c0), EC 3.6.1.23, 3.6.1.9
   H2O + NAD -> 2 H+ + AMP + Nicotinamide ribonucleotide  (cytosol)
   Genes: WP_021913806.1 or WP_038445160.1
   KEGG R00103; MetaNetX MNXR101861

2. Nicotinamide ribonucleotide phosphohydrolase (rxn01670_c0), EC 3.1.3.5
   H2O + Nicotinamide ribonucleotide -> Phosphate + N-Ribosylnicotinamide  (cytosol)
   Genes: WP_034984718.1
   KEGG R02323; MetaNetX MNXR101970

3. FAD nucleotidohydrolase (rxn00121_c0), EC 3.6.1.23, 3.6.1.9
   H2O + FAD -> 2 H+ + AMP + FMN  (cytosol)
   Genes: WP_021913806.1 or WP_038445160.1
   KEGG R00160; MetaNetX MNXR99209

4. Adenosine 5'-monophosphate phosphohydrolase (rxn00132_c0), EC 3.1.3.5
   H2O + AMP -> Phosphate + Adenosine  (cytosol)
   Genes: WP_034984718.1
   KEGG R00183; MetaNetX MNXR102037

5. UDP-glucose glucophosphohydrolase (rxn00212_c0), EC 3.6.1.23, 3.6.1.9
   H2O + UDP-glucose -> 2 H+ + UMP + Glucose-1-phosphate  (cytosol)
   Genes: WP_021913806.1 or WP_038445160.1
   MetaNetX MNXR105070

6. Uridine 5'-monophosphate phosphohydrolase (rxn00708_c0), EC 3.1.3.5
   H2O + UMP -> Phosphate + Uridine  (cytosol)
   Genes: WP_034984718.1
   KEGG R00963; MetaNetX MNXR102032

7. GTP diphosphohydrolase (diphosphate-forming) (rxn00301_c0), EC 3.6.1.23, 3.6.1.9
   H2O + GTP -> PPi + 2 H+ + GMP  (cytosol)
   Genes: WP_021913806.1 or WP_038445160.1
   KEGG R00426; MetaNetX MNXR102052

8. Guanosine 5'-monophosphate phosphohydrolase (rxn00913_c0), EC 3.1.3.5
   H2O + GMP -> Phosphate + Guanosine  (cytosol)
   Genes: WP_034984718.1
   KEGG R01227; MetaNetX MNXR100381

9. 3'-phosphoadenylyl-sulfate sulfohydrolase (rxn00359_c0), EC 3.6.1.23, 3.6.1.9
   H2O + 3-phosphoadenylylsulfate -> 2 H+ + Adenosine 3-5-bisphosphate + Sulfate  (cytosol)
   Genes: WP_021913806.1 or WP_038445160.1
   KEGG R00507; MetaNetX MNXR102378

10. Cytidine-5'-monophosphate phosphohydrolase (rxn00363_c0), EC 3.1.3.5
   H2O + CMP -> Phosphate + Cytidine  (cytosol)
   Genes: WP_034984718.1
   KEGG R00511; MetaNetX MNXR102034

11. Uridine triphosphate pyrophosphohydrolase (rxn00463_c0), EC 3.6.1.23, 3.6.1.9
   H2O + UTP -> PPi + 2 H+ + UMP  (cytosol)
   Genes: WP_021913806.1 or WP_038445160.1
   KEGG R00662; MetaNetX MNXR102055

12. Inosine 5'-triphosphate pyrophosphohydrolase (rxn00514_c0), EC 3.6.1.23, 3.6.1.9
   H2O + ITP -> PPi + 2 H+ + IMP  (cytosol)
   Genes: WP_021913806.1 or WP_038445160.1
   KEGG R00720; MetaNetX MNXR102056

13. Inosine 5'-monophosphate phosphohydrolase (rxn00831_c0), EC 3.1.3.5
   H2O + IMP -> Phosphate + Inosine  (cytosol)
   Genes: WP_034984718.1
   KEGG R01126; MetaNetX MNXR102030

14. Thymidylate 5'-phosphohydrolase (rxn01145_c0), EC 3.1.3.5
   H2O + dTMP -> Phosphate + Thymidine  (cytosol)
   Genes: WP_034984718.1
   KEGG R01569; MetaNetX MNXR102035

15. 2'-Deoxycytidine 5'-monophosphate phosphohydrolase (rxn01218_c0), EC 3.1.3.5
   H2O + dCMP -> Phosphate + Deoxycytidine  (cytosol)
   Genes: WP_034984718.1
   KEGG R01664; MetaNetX MNXR102033

16. 2'-Deoxyguanosine 5'-triphosphate diphosphohydrolase (rxn01351_c0), EC 3.6.1.23, 3.6.1.9
   H2O + dGTP -> PPi + 2 H+ + dGMP  (cytosol)
   Genes: WP_021913806.1 or WP_038445160.1
   KEGG R01855; MetaNetX MNXR102049

17. 2'-Deoxyguanosine 5'-monophosphate phosphohydrolase (rxn01445_c0), EC 3.1.3.5
   H2O + dGMP -> Phosphate + Deoxyguanosine  (cytosol)
   Genes: WP_034984718.1
   KEGG R01968; MetaNetX MNXR102038

18. 2'-Deoxyadenosine 5'-monophosphate phosphohydrolase (rxn01507_c0), EC 3.1.3.5
   H2O + dAMP -> Phosphate + Deoxyadenosine  (cytosol)
   Genes: WP_034984718.1
   KEGG R02088; MetaNetX MNXR102036

19. dUTP nucleotidohydrolase (rxn01519_c0), EC 3.6.1.23, 3.6.1.9
   H2O + dUTP -> PPi + 2 H+ + dUMP  (cytosol)
   Genes: WP_021913806.1 or WP_038445160.1
   KEGG R02100; MetaNetX MNXR97822

20. 2'-Deoxyuridine 5'-monophosphate phosphohydrolase (rxn01521_c0), EC 3.1.3.5
   H2O + dUMP -> Phosphate + Deoxyuridine  (cytosol)
   Genes: WP_034984718.1
   KEGG R02102; MetaNetX MNXR102028

21. XTP pyrophosphohydrolase (rxn01962_c0), EC 3.6.1.23, 3.6.1.9
   H2O + XTP -> PPi + 2 H+ + XMP  (cytosol)
   Genes: WP_021913806.1 or WP_038445160.1
   KEGG R02720; MetaNetX MNXR102051

22. Xanthosine 5'-phosphate phosphohydrolase (rxn01961_c0), EC 3.1.3.5
   H2O + XMP -> Phosphate + Xanthosine  (cytosol)
   Genes: WP_034984718.1
   KEGG R02719; MetaNetX MNXR102029

23. Deamino-NAD+ nucleotidohydrolase (rxn02154_c0), EC 3.6.1.23, 3.6.1.9
   H2O + Deamido-NAD -> 2 H+ + AMP + Nicotinate ribonucleotide  (cytosol)
   Genes: WP_021913806.1 or WP_038445160.1
   KEGG R03004; MetaNetX MNXR97624

24. Nicotinate D-ribonucleotide phosphohydrolase (rxn02400_c0), EC 3.1.3.5
   H2O + Nicotinate ribonucleotide -> Phosphate + Nicotinate D-ribonucleoside  (cytosol)
   Genes: WP_034984718.1
   KEGG R03346; MetaNetX MNXR102027

25. Dephospho-CoA nucleotidohydrolase (rxn02176_c0), EC 3.6.1.23, 3.6.1.9
   H2O + Dephospho-CoA -> 2 H+ + AMP + Phosphopantetheine  (cytosol)
   Genes: WP_021913806.1 or WP_038445160.1
   KEGG R03036; MetaNetX MNXR97763

26. 2'-Deoxyinosine-5'-triphosphate pyrophosphohydrolase (rxn02518_c0), EC 3.6.1.23, 3.6.1.9
   H2O + dITP -> PPi + 2 H+ + dIMP  (cytosol)
   Genes: WP_021913806.1 or WP_038445160.1
   KEGG R03531; MetaNetX MNXR102050

27. 5'-nucleotidase (dIMP) (rxn09010_c0), EC 3.1.3.5
   H2O + dIMP -> Phosphate + Deoxyinosine  (cytosol)
   Genes: WP_034984718.1

28. 5'-ribonucleotide phosphohydrolase (rxn05050_c0), EC 3.1.3.5
   H2O + 5'-Ribonucleotide -> Phosphate + H+ + Ribonucleoside  (cytosol)
   Genes: WP_034984718.1
   KEGG R07297; MetaNetX MNXR110972

29. Dinucleotide nucleotidohydrolase (rxn05763_c0), EC 3.6.1.23, 3.6.1.9
   H2O + Dinucleotide -> 2 Mononucleotide  (cytosol)
   Genes: WP_021913806.1 or WP_038445160.1
   KEGG R00056; MetaNetX MNXR106363

30. inosine triphosphate pyrophosphatase (rxn11771_c0), EC 3.6.1.23, 3.6.1.9
   H2O + 6-Thioinosine-5'-triphosphate -> PPi + H+ + 6-Thioinosine 5'-monophosphate  (cytosol)
   Genes: WP_021913806.1 or WP_038445160.1
   KEGG R08243; MetaNetX MNXR111800